ubiquinol-8 biosynthesis (eukaryotic) in Collinsella sp. MS5
Subsystem of 1499681.0 (lanl/friendlyNets), a genome-scale metabolic model of Collinsella sp. MS5. It holds 3 reactions.
The model file names no subsystems; reactions are grouped by the subsystem or pathway that their identifiers have in BiGG, VMH, KEGG or MetaCyc, so a group may be only a fragment of its pathway.

- NADPH + O2 + H+ + 3-Octaprenyl-4-hydroxybenzoate => 3,4-dihydroxy-5-all-trans-octaprenylbenzoate + H2O + NADP in the cytosol. RXN-9277 (EC 1.14.13.-), no gene assigned.
- S-Adenosyl-L-methionine + 3,4-dihydroxy-5-all-trans-octaprenylbenzoate => S-Adenosyl-homocysteine + H+ + 3-(3,7,11,15,19,23-octamethyltetracosa-2,6,10,14,18,22-hexaenyl) -4-hydroxy-5-methoxy-benzoic acid in the cytosol. 3-octaprenyl-4,5-dihydroxybenzoate methyltransferase (EC 2.1.1.114), no gene assigned.
- 3-(3,7,11,15,19,23-octamethyltetracosa-2,6,10,14,18,22-hexaenyl) -4-hydroxy-5-methoxy-benzoic acid + H+ => CO2 + 2-Octaprenyl-6-methoxyphenol in the cytosol. RXN-9283 (EC 4.1.1.-), no gene assigned.